MetaCyc:TCA cycle II (plants and fungi) in Arabidopsis thaliana
Subsystem of Model Exported from COBRA Toolbox (emilpaulitz/PCM), a genome-scale metabolic model of Arabidopsis thaliana. It holds 4 reactions and 17 genes.

1. (S)-malate:NAD+ oxidoreductase (R00342), EC 1.1.1.37
   NAD+ + Malate <-> NADH + Oxaloacetate + H+, proton  (chloroplast)
   Genes: MDH [AT3G47520] or lcl_NC_003074.8_prot_NP_190336.1_6484

2. acetyl-CoA:oxaloacetate C-acetyltransferase (thioester-hydrolysing) (R00351), EC 2.3.3.1, 2.3.3.3, 2.3.3.5, 2.3.3.16
   H2O, water + [FA0705] CoA 2:0 [Acetyl coenzyme A] + Oxaloacetate -> CoA + H+, proton + Citrate  (chloroplast)
   Genes: lcl_NC_003071.7_prot_NP_001324514.1_6856 or lcl_NC_003071.7_prot_NP_001324515.1_6858 or lcl_NC_003071.7_prot_NP_566016.1_6859 or lcl_NC_003071.7_prot_NP_850415.1_6857 or lcl_NC_003074.8_prot_NP_001327512.1_8822 or lcl_NC_003074.8_prot_NP_001327513.1_8820 or lcl_NC_003074.8_prot_NP_191569.2_8821

3. citrate hydro-lyase (cis-aconitate-forming) (R01325), EC 4.2.1.3
   Citrate <-> H2O, water + cis-Aconitate  (chloroplast)
   Genes: ACO3 [AT2G05710] or lcl_NC_003071.7_prot_NP_178634.2_811 or lcl_NC_003075.7_prot_NP_001119125.1_6659 or lcl_NC_003075.7_prot_NP_195308.1_6658 or lcl_NC_003075.7_prot_NP_567763.2_4873

4. 2-oxoglutarate:NAD+ 2-oxidoreductase (CoA-succinylating); (R08549), EC 1.2.1.105
   NAD+ + CoA + alpha-Ketoglutarate, 2-Oxoglutarate -> NADH + CO2, carbon dioxide + H+, proton + Succinyl-CoA  (chloroplast)
   Genes: lcl_NC_003074.8_prot_NP_001078165.1_3167 or lcl_NC_003074.8_prot_NP_566562.1_3168 or lcl_NC_003075.7_prot_NP_567487.5_2651
   Note: Evidence and GPR from Uniprot or BRENDA

Genes: MDH, lcl_NC_003074.8_prot_NP_190336.1_6484, lcl_NC_003071.7_prot_NP_001324514.1_6856, lcl_NC_003071.7_prot_NP_001324515.1_6858, lcl_NC_003071.7_prot_NP_566016.1_6859, lcl_NC_003071.7_prot_NP_850415.1_6857, lcl_NC_003074.8_prot_NP_001327512.1_8822, lcl_NC_003074.8_prot_NP_001327513.1_8820, lcl_NC_003074.8_prot_NP_191569.2_8821, ACO3, lcl_NC_003071.7_prot_NP_178634.2_811, lcl_NC_003075.7_prot_NP_001119125.1_6659, lcl_NC_003075.7_prot_NP_195308.1_6658, lcl_NC_003075.7_prot_NP_567763.2_4873, lcl_NC_003074.8_prot_NP_001078165.1_3167, lcl_NC_003074.8_prot_NP_566562.1_3168, lcl_NC_003075.7_prot_NP_567487.5_2651